Nicotinate and nicotinamide metabolism in an organism or community that the file does not name
Subsystem of iCTH665 (maranasgroup/iCTH669), a genome-scale metabolic model of an organism or community that the file does not name. It holds 5 reactions and 3 genes.
The model file names no subsystems; reactions are grouped by the subsystem or pathway that their identifiers have in BiGG, VMH, KEGG or MetaCyc, so a group may be only a fragment of its pathway.

reaction | equation | compartment | EC | gene rule | PMID
ASPO2: L-aspartate oxidase | L Aspartate c + NAD_c => H plus c + Iminoaspartate_c + NADH_c | cytosol | 1.4.1.21 | GenBank_L__aspartate_oxidase_Clo1313_3018 | -
NNAT: Nicotinate nucleotide adenylyltransferase | ATP_c + H plus c + Nicotinate ribonucleotide c => Deamido NAD c + PPi_c | cytosol | 2.7.7.18 | GenBank_nicotinate_nicotinamide_nucleotide_adenylyltransferase_Clo1313_1016 | -
R03004: Deamino-NAD+ nucleotidohydrolase | Deamido NAD c + H2O_c => AMP_c + Nicotinate ribonucleotide c + 2 H plus c | cytosol | 3.6.1.22, 3.6.1.9 | GenBank_MazG_family_protein_Clo1313_0245 | -
ASPO2y: L-aspartate oxidase (nadp) | L Aspartate c + NADP_c => H plus c + Iminoaspartate_c + NADPH_c | cytosol | 1.4.1.21 | GenBank_L__aspartate_oxidase_Clo1313_3018 | -
NPH: NAD+ phosphohydrolase | NAD_c + H2O_c => AMP_c + Nicotinamide ribonucleotide c + 2 H plus c | cytosol | 3.6.1.22, 3.6.1.9 | GenBank_MazG_family_protein_Clo1313_0245 | -